# Amino Sugar and Nucleotide Sugar Metabolism II (SMP0437015)

Organism: Wolinella succinogenes DSM 1740
Category: Metabolite Pathway / Metabolic
Propagated by homology from SMP0000906

## Description
The synthesis of amino sugars and nucleotide sugars starts with the phosphorylation of N-Acetylmuramic acid (MurNac) through its transport from the periplasmic space to the cytoplasm. Once in the cytoplasm, MurNac and water undergo a reversible reaction through a N-acetylmuramic acid 6-phosphate etherase, producing a D-lactic acid and N-Acetyl-D-Glucosamine 6-phosphate. This latter compound can also be introduced into the cytoplasm through a phosphorylating PTS permase in the inner membrane that allows for the transport of N-Acetyl-D-glucosamine from the periplasmic space. N-Acetyl-D-Glucosamine 6-phosphate can also be obtained from chitin dependent reactions. Chitin is hydrated through a bifunctional chitinase to produce chitobiose. This in turn gets hydrated by a beta-hexosaminidase to produce N-acetyl-D-glucosamine. The latter undergoes an atp dependent phosphorylation leading to the production of N-Acetyl-D-Glucosamine 6-phosphate. N-Acetyl-D-Glucosamine 6-phosphate is then be deacetylated in order to produce Glucosamine 6-phosphate through a N-acetylglucosamine-6-phosphate deacetylase. This compound can either be isomerized or deaminated into Beta-D-fructofuranose 6-phosphate through a glucosamine-fructose-6-phosphate aminotransferase and a glucosamine-6-phosphate deaminase respectively. Glucosamine 6-phosphate undergoes a reversible reaction to glucosamine 1 phosphate through a phosphoglucosamine mutase. This compound is then acetylated through a bifunctional protein glmU to produce a N-Acetyl glucosamine 1-phosphate. N-Acetyl glucosamine 1-phosphate enters the nucleotide sugar synthesis by reacting with UTP and hydrogen ion through a bifunctional protein glmU releasing pyrophosphate and a Uridine diphosphate-N-acetylglucosamine.This compound can either be isomerized into a UDP-N-acetyl-D-mannosamine or undergo a reaction with phosphoenolpyruvic acid through UDP-N-acetylglucosamine 1-carboxyvinyltransferase releasing a phosphate and a UDP-N-Acetyl-alpha-D-glucosamine-enolpyruvate. UDP-N-acetyl-D-mannosamine undergoes a NAD dependent dehydrogenation through a UDP-N-acetyl-D-mannosamine dehydrogenase, releasing NADH, a hydrogen ion and a UDP-N-Acetyl-alpha-D-mannosaminuronate, This compound is then used in the production of enterobacterial common antigens. UDP-N-Acetyl-alpha-D-glucosamine-enolpyruvate is reduced through a NADPH dependent UDP-N-acetylenolpyruvoylglucosamine reductase, releasing a NADP and a UDP-N-acetyl-alpha-D-muramate. This compound is involved in the D-glutamine and D-glutamate metabolism.